blankName (SysBioChalmers/Yarrowia_Multifactor): Transport, Golgi membrane
Organism: Yarrowia lipolytica CLIB122
12 reactions.

1. H2O transport, cytoplasm-Golgi membrane (3662)
   H2O [cytoplasm] -> H2O [Golgi membrane]

2. H2O transport, cytoplasm-Golgi membrane (reversible) (3662_REV)
   H2O [Golgi membrane] -> H2O [cytoplasm]

3. phosphate transport, cytoplasm-Golgi membrane (3663)
   phosphate [cytoplasm] -> phosphate [Golgi membrane]

4. phosphate transport, cytoplasm-Golgi membrane (reversible) (3663_REV)
   phosphate [Golgi membrane] -> phosphate [cytoplasm]

5. carbon dioxide transport, cytoplasm-Golgi membrane (3665)
   CO2 [cytoplasm] -> CO2 [Golgi membrane]

6. carbon dioxide transport, cytoplasm-Golgi membrane (reversible) (3665_REV)
   CO2 [Golgi membrane] -> CO2 [cytoplasm]

7. ATP transport, cytoplasm-Golgi membrane (3666)
   ATP [cytoplasm] -> ATP [Golgi membrane]

8. ATP transport, cytoplasm-Golgi membrane (reversible) (3666_REV)
   ATP [Golgi membrane] -> ATP [cytoplasm]

9. ADP transport, cytoplasm-Golgi membrane (3667)
   ADP [cytoplasm] -> ADP [Golgi membrane]

10. ADP transport, cytoplasm-Golgi membrane (reversible) (3667_REV)
   ADP [Golgi membrane] -> ADP [cytoplasm]

11. H+ transport, cytoplasm-Golgi membrane (3664)
   H+_p+1 [cytoplasm] -> H+_p+1 [Golgi membrane]

12. H+ transport, cytoplasm-Golgi membrane (reversible) (3664_REV)
   H+_p+1 [Golgi membrane] -> H+_p+1 [cytoplasm]